Valine, leucine and isoleucine degradation in Bacillus subtilis subsp. subtilis str. 168
Subsystem of acl1_transposed_filled_constrained (YahyaFarooqi/AntiGEM), a genome-scale metabolic model of Bacillus subtilis subsp. subtilis str. 168. It holds 3 reactions and 4 genes.
The model file names no subsystems; reactions are grouped by the subsystem or pathway that their identifiers have in BiGG, VMH, KEGG or MetaCyc, so a group may be only a fragment of its pathway.

1. 2-oxoisovalerate dehydrogenase (acylating; 4-methyl-2-oxopentaoate) (OIVD1r), EC 1.2.1.25
   4-Methyl-2-oxopentanoate + CoA + NAD+ → CO2 + Isovaleryl-CoA + NADH  (cytosol)
   Genes: bkdAA [BSU24050] and bkdAB [BSU24040] and bkdB [BSU24030] and lpdV [BSU24060] Closed in the default model.

2. 2-oxoisovalerate dehydrogenase (acylating; 3-methyl-2-oxobutanoate) (OIVD2), EC 1.2.1.25
   CO2 + Isobutyryl-CoA + NADH → 3-Methyl-2-oxobutanoate + CoA + NAD+  (cytosol)
   Genes: bkdAA [BSU24050] and bkdAB [BSU24040] and bkdB [BSU24030] and lpdV [BSU24060]

3. 2-oxoisovalerate dehydrogenase (acylating; 3-methyl-2-oxopentanoate) (OIVD3), EC 1.2.1.25
   (S)-3-Methyl-2-oxopentanoate + CoA + NAD+ → 2-Methylbutanoyl-CoA + CO2 + NADH  (cytosol)
   Genes: bkdAA [BSU24050] and bkdAB [BSU24040] and bkdB [BSU24030] and lpdV [BSU24060] Closed in the default model.